L-methionine degradation III in an organism or community that the file does not name
Subsystem of C_beijerinckii_13821 (DriesClose/Validation-PaRMMoSaHN), a genome-scale metabolic model of an organism or community that the file does not name. It holds 18 reactions and 17 genes.

- H+ + Pyruvate + TPP => CO2 + 2-Hydroxyethyl-ThPP in the cytosol. pyruvate:thiamin diphosphate acetaldehydetransferase (decarboxylating) (EC 2.2.1.6, 4.1.3.18), encoded by (EGBHEG_04425 or EGBHEG_04925 or EGBHEG_05630 or EGBHEG_09930 or EGBHEG_23935) and EGBHEG_23960. KEGG R00014; MetaNetX MNXR102428.
- NAD + Ethanol <=> H+ + NADH + Acetaldehyde in the cytosol. Ethanol:NAD+ oxidoreductase (EC 1.1.1.1), encoded by EGBHEG_21390 or EGBHEG_23635. KEGG R00754; MetaNetX MNXR95725.
- NAD + Glycerol <=> H+ + NADH + D-Glyceraldehyde in the cytosol. Glycerol:NAD+ oxidoreductase (EC 1.1.1.1), encoded by EGBHEG_13255 or EGBHEG_14870 or EGBHEG_21390 or EGBHEG_23635. KEGG R01036; MetaNetX MNXR95709.
- NAD + Retinol <=> H+ + NADH + Retinal in the cytosol. Retinol:NAD+ oxidoreductase (EC 1.1.1.1), encoded by EGBHEG_14345 or EGBHEG_21390 or EGBHEG_23635. KEGG R02124; MetaNetX MNXR103439.
- H+ + NADH + Propanal <=> NAD + Optal in the cytosol. Propane-1,3-diol:NAD+ 1-oxidoreductase (EC 1.1.1.1), encoded by EGBHEG_00960 or EGBHEG_02120 or EGBHEG_03285 or EGBHEG_09470 or EGBHEG_12345 or EGBHEG_21390 or EGBHEG_22150 or EGBHEG_23635. KEGG R02377; MetaNetX MNXR95727.
- NAD + 2-phenylethanol <=> H+ + NADH + alpha-Tolualdehyde in the cytosol. Phenylethylalcohol:NAD+ oxidoreductase (EC 1.1.1.1), encoded by EGBHEG_21390 or EGBHEG_23635. KEGG R02611; MetaNetX MNXR95722.
- NAD + Tyrosol <=> H+ + NADH + 4-Hydroxyphenylacetaldehyde in the cytosol. 4-Hydroxyphenylethanol:NAD+ oxidoreductase (EC 1.1.1.1), encoded by EGBHEG_21390 or EGBHEG_23635. KEGG R04304; MetaNetX MNXR108795.
- NAD + 5beta-Cholestane-3alpha,7alpha,26-triol <=> H+ + NADH + 3alpha,7alpha-Dihydroxy-5beta-cholestan-26-al in the cytosol. rxn03282 (EC 1.1.1.1), encoded by EGBHEG_21390 or EGBHEG_23635. KEGG R04805; MetaNetX MNXR109129.
- NAD + 3,4-Dihydroxyphenylethyleneglycol <=> H+ + NADH + 3,4-Dihydroxymandelaldehyde in the cytosol. 3,4-Dihydroxyphenylethyleneglycol:NAD+ oxidoreductase (EC 1.1.1.1), encoded by EGBHEG_21390 or EGBHEG_23635. KEGG R04880; MetaNetX MNXR94833.
- NAD + Isoamyl alcohol <=> H+ + NADH + 3-Methylbutanal in the cytosol. 3-Methylbutanol:NAD(P) oxidoreductase (EC 1.1.1.1), encoded by EGBHEG_21390 or EGBHEG_23635. MetaNetX MNXR95720.
- NAD + 1-Naphthalenemethanol <=> H+ + NADH + 1-Naphthaldehyde in the cytosol. 1-hydroxymethylnaphthalene:NAD+ oxidoreductase (EC 1.1.1.1), encoded by EGBHEG_21390 or EGBHEG_23635. KEGG R06917; MetaNetX MNXR110642.
- NAD + (2-Naphthyl)methanol <=> H+ + NADH + 2-Naphthaldehyde in the cytosol. (2-naphthyl)methanol:NAD+ oxidoreductase (EC 1.1.1.1), encoded by EGBHEG_21390 or EGBHEG_23635. KEGG R06927; MetaNetX MNXR110652.
- H+ + NADH + Chloral hydrate => H2O + NAD + Trichloroethanol in the cytosol. Trichloroethanol:NAD+ oxidoreductase (EC 1.1.1.1), encoded by EGBHEG_21390 or EGBHEG_23635. KEGG R07105; MetaNetX MNXR110813.
- H+ + NADH + Aldophosphamide <=> NAD + Alcophosphamide in the cytosol. alcophosphamide:NAD+ oxidoreductase (EC 1.1.1.1), encoded by EGBHEG_21390 or EGBHEG_23635. KEGG R08281; MetaNetX MNXR111836.
- NAD + 2-Phenyl-1,3-propanediol monocarbamate <=> H+ + NADH + 3-Carbamoyl-2-phenylpropionaldehyde in the cytosol. 2-phenyl-1,3-propanediol monocarbamate:NAD+ oxidoreductase (EC 1.1.1.1), encoded by EGBHEG_21390 or EGBHEG_23635. KEGG R08306; MetaNetX MNXR111858.
- NAD + 4-Hydroxy-5-phenyltetrahydro-1,3-oxazin-2-one <=> H+ + NADH + 5-Phenyl-1,3-oxazinane-2,4-dione in the cytosol. 4-hydroxy-5-phenyltetrahydro-1,3-oxazin-2-one:NAD+ oxidoreductase (EC 1.1.1.1), encoded by EGBHEG_21390 or EGBHEG_23635. KEGG R08310; MetaNetX MNXR111862.
- NAD + trans-3-Chloro-2-propene-1-ol <=> H+ + NADH + 3-Chloroallyl aldehyde in the cytosol. trans-3-Chloro-2-propene-1-ol:NAD+ oxidoreductase (EC 1.1.1.1), encoded by EGBHEG_21390 or EGBHEG_23635. KEGG R05233; MetaNetX MNXR109409.
- NAD + cis-3-Chloro-2-propene-1-ol <=> H+ + NADH + cis-3-Chloroallyl aldehyde in the cytosol. cis-3-Chloro-2-propene-1-ol:NAD+ oxidoreductase (EC 1.1.1.1), encoded by EGBHEG_21390 or EGBHEG_23635. KEGG R05234; MetaNetX MNXR109410.

Genes: EGBHEG_04425, EGBHEG_04925, EGBHEG_05630, EGBHEG_09930, EGBHEG_23935, EGBHEG_23960, EGBHEG_21390, EGBHEG_23635, EGBHEG_13255, EGBHEG_14870, EGBHEG_14345, EGBHEG_00960, EGBHEG_02120, EGBHEG_03285, EGBHEG_09470, EGBHEG_12345, EGBHEG_22150